Cofactor and Prosthetic Group Biosynthesis in an organism or community that the file does not name
Subsystem of 793_or_mb1_mdr_rdr_dp_mb2_lib_bz_fix (JorgeAEP/JorgeEspejel_MasterThesis), a genome-scale metabolic model of an organism or community that the file does not name. It holds 123 reactions and 146 genes.
The model file names no subsystems; reactions are grouped by the subsystem or pathway that their identifiers have in BiGG, VMH, KEGG or MetaCyc, so a group may be only a fragment of its pathway.

1. Acyl-carrier protein synthase, EC 2.7.8.7
   Apoprotein + Coenzyme A => Acyl carrier protein + Adenosine 3',5'-bisphosphate  (cytosol)
   Genes: COIDJP_00406

2. 4-amino-4-deoxychorismate synthase, EC 2.6.1.85
   Chorismate + L-Glutamine => 4-amino-4-deoxychorismate + L-Glutamate  (cytosol)
   Genes: COIDJP_00799

3. 4-aminobenzoate synthase, EC 4.1.3.38
   4-amino-4-deoxychorismate => 4-Aminobenzoate + H+ + Pyruvate  (cytosol)
   Genes: COIDJP_00511

4. 1-deoxy-D-xylulose 5-phosphate synthase, EC 2.2.1.7
   Glyceraldehyde 3-phosphate + H+ + Pyruvate => CO2 + 1-deoxy-D-xylulose 5-phosphate  (cytosol)
   Genes: COIDJP_06022

5. 1-deoxy-D-xylulose reductoisomerase, EC 1.1.1.267
   1-deoxy-D-xylulose 5-phosphate + H+ + Nicotinamide adenine dinucleotide phosphate - reduced => 2-C-methyl-D-erythritol 4-phosphate + Nicotinamide adenine dinucleotide phosphate  (cytosol)
   Genes: COIDJP_04155

6. 2-C-methyl-D-erythritol 4-phosphate cytidylyltransferase, EC 2.7.7.60
   2-C-methyl-D-erythritol 4-phosphate + CTP + H+ => 4-(cytidine 5'-diphospho)-2-C-methyl-D-erythritol + Diphosphate  (cytosol)
   Genes: COIDJP_04139

7. 4-(cytidine 5'-diphospho)-2-C-methyl-D-erythritol kinase, EC 2.7.1.148
   4-(cytidine 5'-diphospho)-2-C-methyl-D-erythritol + ATP => 2-phospho-4-(cytidine 5'-diphospho)-2-C-methyl-D-erythritol + ADP + H+  (cytosol)
   Genes: COIDJP_06330

8. 2-C-methyl-D-erythritol 2,4-cyclodiphosphate synthase, EC 4.6.1.12
   2-phospho-4-(cytidine 5'-diphospho)-2-C-methyl-D-erythritol => 2-C-methyl-D-erythritol 2,4-cyclodiphosphate + CMP  (cytosol)

9. Pyridoxine 5'-phosphate synthase
   1-deoxy-D-xylulose 5-phosphate + Nicotinamide adenine dinucleotide + O-Phospho-4-hydroxy-L-threonine => CO2 + 2 H2O + H+ + Nicotinamide adenine dinucleotide - reduced + Pyridoxine 5'-phosphate + Phosphate  (cytosol)
   Genes: COIDJP_04291 and COIDJP_05893

10. Pyridoxine 5'-phosphate oxidase, EC 1.4.3.5
   O2 + Pyridoxine 5'-phosphate => Hydrogen peroxide + Pyridoxal 5'-phosphate  (cytosol)
   Genes: COIDJP_04016

11. D-alanine transaminase
   D-Alanine + Pyridoxal 5'-phosphate => Pyridoxamine 5'-phosphate + Pyruvate  (cytosol)
   Genes: COIDJP_00345

12. Hypothetical enyme, EC 3.1.3.74
   H2O + Pyridoxamine 5'-phosphate => Phosphate + Pyridoxamine  (cytosol)

13. Pyridoxamine kinase, EC 2.7.1.35
   ATP + Pyridoxamine => ADP + H+ + Pyridoxamine 5'-phosphate  (cytosol)
   Genes: COIDJP_05401

14. Pyridoxamine 5'-phosphate oxidase, EC 1.4.3.5
   H2O + O2 + Pyridoxamine 5'-phosphate => Hydrogen peroxide + Ammonium + Pyridoxal 5'-phosphate  (cytosol)
   Genes: COIDJP_04016

15. Alanine transaminase
   L-Alanine + Pyridoxal 5'-phosphate => Pyridoxamine 5'-phosphate + Pyruvate  (cytosol)
   Genes: COIDJP_00345

16. Thiazole phosphate synthesis
   ATP + L-Cysteine + 1-deoxy-D-xylulose 5-phosphate + L-Tyrosine => 4-Hydroxy-benzyl alcohol + 4-Methyl-5-(2-phosphoethyl)-thiazole + L-Alanine + AMP + CO2 + H2O + H+ + Diphosphate  (cytosol)
   Genes: COIDJP_04172 or COIDJP_06147 or (COIDJP_03558 and COIDJP_05019 and COIDJP_05691 and COIDJP_05692) or (COIDJP_04324 and COIDJP_05019 and COIDJP_05691 and COIDJP_05692)

17. Thiamine-phosphate diphosphorylase, EC 2.5.1.3
   2-Methyl-4-amino-5-hydroxymethylpyrimidine diphosphate + 4-Methyl-5-(2-phosphoethyl)-thiazole + H+ => Diphosphate + Thiamin monophosphate  (cytosol)
   Genes: COIDJP_06088

18. Thiamine-phosphate kinase, EC 2.7.4.16
   ATP + Thiamin monophosphate => ADP + Thiamine diphosphate  (cytosol)
   Genes: COIDJP_06016

19. Thiamin pyrophosphatase, EC 3.6.1.-, 3.6.1.15
   H2O + Thiamine diphosphate => H+ + Phosphate + Thiamin monophosphate  (cytosol)
   Genes: COIDJP_03188 or COIDJP_05696

20. Dihydrofolate synthase, EC 6.3.2.12, 6.3.2.17
   ATP + Dihydropteroate + L-Glutamate => ADP + 7,8-Dihydrofolate + H+ + Phosphate  (cytosol)
   Genes: COIDJP_01052

21. Dihydrofolate reductase, EC 1.5.1.3
   7,8-Dihydrofolate + H+ + Nicotinamide adenine dinucleotide phosphate - reduced <=> Nicotinamide adenine dinucleotide phosphate + 5,6,7,8-Tetrahydrofolate  (cytosol)
   Genes: COIDJP_01271 or COIDJP_04454 or COIDJP_05659

22. Gamma-glutamylcysteine synthetase, EC 6.3.2.2
   ATP + L-Cysteine + L-Glutamate => ADP + Gamma-L-Glutamyl-L-cysteine + H+ + Phosphate  (cytosol)

23. Glutathione synthetase, EC 6.3.2.3
   ATP + Gamma-L-Glutamyl-L-cysteine + Glycine => ADP + Reduced glutathione + H+ + Phosphate  (cytosol)
   Genes: COIDJP_05715

24. Formaldehyde glutathione ligase (spontaneous), EC 4.4.1.22
   Formaldehyde + Reduced glutathione <=> Hydroxymethylglutathione  (cytosol)
   Genes: none (spontaneous)

25. Formaldehyde dehydrogenase, EC 1.1.1.284
   Hydroxymethylglutathione + Nicotinamide adenine dinucleotide <=> S-Formylglutathione + H+ + Nicotinamide adenine dinucleotide - reduced  (cytosol)
   Genes: COIDJP_02392 or COIDJP_02994 or COIDJP_04137

26. S-Formylglutathione hydralase, EC 3.1.2.12
   S-Formylglutathione + H2O => Formate + Reduced glutathione + H+  (cytosol)
   Genes: COIDJP_04136

27. Glutathione oxidoreductase, EC 1.8.1.7
   Oxidized glutathione + H+ + Nicotinamide adenine dinucleotide phosphate - reduced <=> 2 Reduced glutathione + Nicotinamide adenine dinucleotide phosphate  (cytosol)
   Genes: COIDJP_02648

28. Glutamyl-tRNA synthetase, EC 6.1.1.17, 6.1.1.24
   ATP + L-Glutamate + TRNA (Glu) => AMP + L-Glutamyl-tRNA(Glu) + Diphosphate  (cytosol)
   Genes: COIDJP_01023 or COIDJP_06243

29. Glutamyl-tRNA reductase, EC 1.2.1.70
   L-Glutamyl-tRNA(Glu) + H+ + Nicotinamide adenine dinucleotide phosphate - reduced => L-Glutamate 1-semialdehyde + Nicotinamide adenine dinucleotide phosphate + TRNA (Glu)  (cytosol)
   Genes: COIDJP_06333

30. Glutamate-1-semialdehyde aminotransferase, EC 5.4.3.8
   L-Glutamate 1-semialdehyde <=> 5-Amino-4-oxopentanoate  (cytosol)
   Genes: COIDJP_01153 or COIDJP_01241 or COIDJP_06087

31. Porphobilinogen synthase, EC 4.2.1.24
   2 5-Amino-4-oxopentanoate => 2 H2O + H+ + Porphobilinogen  (cytosol)
   Genes: COIDJP_03376 or COIDJP_05560

32. Hydroxymethylbilane synthase, EC 2.5.1.61, 4.3.1.8
   H2O + 4 Porphobilinogen => Hydroxymethylbilane + 4 Ammonium  (cytosol)
   Genes: COIDJP_05543

33. Uroporphyrinogen-III synthase, EC 4.2.1.75
   Hydroxymethylbilane => H2O + Uroporphyrinogen III  (cytosol)
   Genes: COIDJP_05544

34. Uroporphyrinogen methyltransferase, EC 2.1.1.107
   2 S-Adenosyl-L-methionine + Uroporphyrinogen III => 2 S-Adenosyl-L-homocysteine + Dihydrosirohydrochlorin + H+  (cytosol)
   Genes: COIDJP_00818 or COIDJP_03173 or COIDJP_05545

35. Sirohydrochlorin dehydrogenase (NAD), EC 1.3.1.76
   Dihydrosirohydrochlorin + Nicotinamide adenine dinucleotide => H+ + Nicotinamide adenine dinucleotide - reduced + Sirohydrochlorin  (cytosol)
   Genes: COIDJP_03173

36. Sirohydrochlorin ferrochelatase, EC 4.99.1.4
   Fe2+ + Sirohydrochlorin => 3 H+ + Siroheme  (cytosol)
   Genes: COIDJP_03173

37. Uroporphyrinogen decarboxylase (uroporphyrinogen III), EC 4.1.1.37
   4 H+ + Uroporphyrinogen III => 4 CO2 + Coproporphyrinogen III  (cytosol)
   Genes: COIDJP_04950

38. Coproporphyrinogen oxidase (O2 required), EC 1.3.3.3
   Coproporphyrinogen III + 2 H+ + O2 => 2 CO2 + 2 H2O + Protoporphyrinogen IX  (cytosol)
   Genes: COIDJP_05327

39. Protoporphyrinogen oxidase (aerobic), EC 1.3.3.4
   1.5 O2 + Protoporphyrinogen IX => 3 H2O + Protoporphyrin  (cytosol)
   Genes: COIDJP_02890 or COIDJP_05546 or COIDJP_05923 or COIDJP_06335

40. Ferrochelatase, EC 4.99.1.1
   Fe2+ + Protoporphyrin => 2 H+ + Protoheme  (cytosol)
   Genes: COIDJP_02773 or COIDJP_06346

41. Heme O synthase, EC 2.5.1.-
   Farnesyl diphosphate + H2O + Protoheme => Heme O C49H56FeN4O5 + Diphosphate  (cytosol)
   Genes: COIDJP_04401 or COIDJP_05290

42. Oxygen Independent coproporphyrinogen-III oxidase, EC 1.3.98.3, 1.3.99.22
   2 S-Adenosyl-L-methionine + Coproporphyrinogen III => 2 CO2 + 2 5'-Deoxyadenosine + 2 L-Methionine + Protoporphyrinogen IX  (cytosol)
   Genes: COIDJP_00853 or COIDJP_05695

43. 5'-deoxyadenosine nuclosidase
   5'-Deoxyadenosine + H2O => 5'-deoxyribose + Adenine  (cytosol)

44. O-Phospho-4-hydroxy-L-threonine:2-oxoglutarate aminotransferase, EC 2.6.1.52
   L-Glutamate + 2-Oxo-3-hydroxy-4-phosphobutanoate <=> 2-Oxoglutarate + O-Phospho-4-hydroxy-L-threonine  (cytosol)
   Genes: COIDJP_00575

45. 4-Hydroxy-L-threonine synthase, EC 4.2.3.1
   H2O + O-Phospho-4-hydroxy-L-threonine => 4-Hydroxy-L-threonine + Phosphate  (cytosol)
   Genes: COIDJP_00082

46. Adenosyl cobinamide kinase, EC 2.7.1.156
   Adenosyl cobinamide + ATP => Adenosyl cobinamide phosphate + ADP + H+  (cytosol)
   Genes: COIDJP_00672

47. S-adenosylmethione:2-demthylmenaquinole methyltransferase (menaquinone 8), EC 2.1.1.163
   2-Demethylmenaquinol 8 + S-Adenosyl-L-methionine => S-Adenosyl-L-homocysteine + H+ + Menaquinol 8  (cytosol)
   Genes: COIDJP_01571

48. S-adenosylmethione:2-demethylmenaquinone methyltransferase
   2-Demethylmenaquinone 8 + S-Adenosyl-L-methionine => S-Adenosyl-L-homocysteine + H+ + Menaquinone 8  (cytosol)
   Genes: COIDJP_01044 or COIDJP_01571

49. 4-amino-2-methyl-5-phosphomethylpyrimidine synthetase
   5-amino-1-(5-phospho-D-ribosyl)imidazole + H2O + Nicotinamide adenine dinucleotide => 4-Amino-2-methyl-5-phosphomethylpyrimidine + 2 Formate + 3 H+ + Nicotinamide adenine dinucleotide - reduced  (cytosol)
   Genes: COIDJP_04852

50. Phosphomethylpyrimidine kinase, EC 2.7.4.7
   4-Amino-2-methyl-5-phosphomethylpyrimidine + ATP => 2-Methyl-4-amino-5-hydroxymethylpyrimidine diphosphate + ADP  (cytosol)
   Genes: COIDJP_06089

51. 2-Methyl-4-amino-5-hydroxymethylpyrimidine diphosphatase
   2-Methyl-4-amino-5-hydroxymethylpyrimidine diphosphate + H2O => 4-Amino-2-methyl-5-phosphomethylpyrimidine + H+ + Phosphate  (cytosol)
   Genes: COIDJP_03188

52. Aspartate 1-decarboxylase, EC 4.1.1.11, 4.1.1.15
   L-Aspartate + H+ => Beta-Alanine + CO2  (cytosol)
   Genes: COIDJP_06232

53. Pantothenate synthase, EC 6.3.2.1
   Beta-Alanine + ATP + (R)-Pantoate => AMP + H+ + (R)-Pantothenate + Diphosphate  (cytosol)
   Genes: COIDJP_06233

54. Pantothenate kinase, EC 2.7.1.33
   ATP + (R)-Pantothenate => D-4'-Phosphopantothenate + ADP + H+  (cytosol)
   Genes: COIDJP_05935

55. Phosphopantothenate-cysteine ligase, EC 6.3.2.5
   D-4'-Phosphopantothenate + CTP + L-Cysteine => N-((R)-4-Phosphopantothenoyl)-L-cysteine + CMP + H+ + Diphosphate  (cytosol)
   Genes: COIDJP_05482

56. Phosphopantothenoylcysteine decarboxylase, EC 4.1.1.36
   N-((R)-4-Phosphopantothenoyl)-L-cysteine + H+ => CO2 + Pantetheine 4'-phosphate  (cytosol)
   Genes: COIDJP_05482

57. Pantetheine-phosphate adenylyltransferase, EC 2.7.7.3
   ATP + H+ + Pantetheine 4'-phosphate => Dephospho-CoA + Diphosphate  (cytosol)
   Genes: COIDJP_05671

58. Dephospho-CoA kinase, EC 2.7.1.24
   ATP + Dephospho-CoA => ADP + Coenzyme A + H+  (cytosol)
   Genes: COIDJP_06221

59. L-aspartate oxidase
   L-Aspartate + Ubiquinone-8 => H+ + Iminoaspartate + Ubiquinol-8  (cytosol)
   Genes: COIDJP_03898

60. Quinolinate synthase, EC 2.5.1.72
   Dihydroxyacetone phosphate + Iminoaspartate => 2 H2O + Phosphate + Quinolinate  (cytosol)
   Genes: COIDJP_00224

61. Nicotinate-nucleotide diphosphorylase (carboxylating), EC 2.4.2.19
   2 H+ + 5-Phospho-alpha-D-ribose 1-diphosphate + Quinolinate => CO2 + Nicotinate D-ribonucleotide + Diphosphate  (cytosol)
   Genes: COIDJP_04555

62. L-aspartate oxidase, EC 1.5.99
   L-Aspartate + Fumarate => H+ + Iminoaspartate + Succinate  (cytosol)
   Genes: COIDJP_03898

63. L-aspartate oxidase, EC 1.4.3.16
   L-Aspartate + O2 => Hydrogen peroxide + H+ + Iminoaspartate  (cytosol)
   Genes: COIDJP_03898 or COIDJP_04497

64. Chorismate pyruvate lyase, EC 4.1.3.40
   Chorismate => 4-Hydroxybenzoate + Pyruvate  (cytosol)
   Genes: COIDJP_05452

65. Hydroxybenzoate octaprenyltransferase, EC 2.5.1.39
   4-Hydroxybenzoate + All-trans-Octaprenyl diphosphate => 3-Octaprenyl-4-hydroxybenzoate + Diphosphate  (cytosol)
   Genes: COIDJP_05451

66. Octaprenyl-hydroxybenzoate decarboxylase, EC 4.1.1.98
   3-Octaprenyl-4-hydroxybenzoate + H+ => 2-Octaprenylphenol + CO2  (cytosol)
   Genes: COIDJP_05571 or COIDJP_06049

67. 2-Octaprenylphenol hydroxylase
   2-Octaprenylphenol + 0.5 O2 => 2-Octaprenyl-6-hydroxyphenol  (cytosol)
   Genes: COIDJP_04982

68. 3,4-Dihydroxy-2-butanone-4-phosphate synthase, EC 4.1.99.12
   D-Ribulose 5-phosphate => 3,4-dihydroxy-2-butanone 4-phosphate + Formate + H+  (cytosol)
   Genes: COIDJP_01518 or COIDJP_03321 or COIDJP_06013

69. Riboflavin synthase, EC 2.5.1.78, 2.5.1.9
   4-(1-D-Ribitylamino)-5-aminouracil + 3,4-dihydroxy-2-butanone 4-phosphate => 6,7-Dimethyl-8-(1-D-ribityl)lumazine + 2 H2O + Phosphate  (cytosol)
   Genes: COIDJP_00344 or COIDJP_06012

70. Riboflavin synthase, EC 2.5.1.9
   2 6,7-Dimethyl-8-(1-D-ribityl)lumazine => 4-(1-D-Ribitylamino)-5-aminouracil + Riboflavin  (cytosol)
   Genes: COIDJP_00344 or COIDJP_06014

71. Flavin reductase, EC 1.5.1.30, 1.5.1.41
   H+ + Nicotinamide adenine dinucleotide phosphate - reduced + Riboflavin => Nicotinamide adenine dinucleotide phosphate + Reduced riboflavin  (cytosol)
   Genes: COIDJP_00170

72. Flavin reductase (NAD), EC 1.5.1.36, 1.5.1.41
   H+ + Nicotinamide adenine dinucleotide - reduced + Riboflavin => Nicotinamide adenine dinucleotide + Reduced riboflavin  (cytosol)
   Genes: COIDJP_00170

73. Riboflavin kinase, EC 2.7.1.26
   ATP + Riboflavin => H+ + ADP + FMN  (cytosol)
   Genes: COIDJP_06188

74. FMN adenylyltransferase, EC 2.7.7.2
   ATP + FMN + H+ => Flavin adenine dinucleotide oxidized + Diphosphate  (cytosol)
   Genes: COIDJP_06188

75. FMN reductase, EC 1.5.1.-, 1.5.1.36, 1.5.1.39, 1.5.1.41, 1.5.1.42
   FMN + H+ + Nicotinamide adenine dinucleotide - reduced => Reduced FMN + Nicotinamide adenine dinucleotide  (cytosol)
   Genes: COIDJP_00170 or COIDJP_02522 or COIDJP_06154

76. FMN reductase, EC 1.5.1.-, 1.5.1.38, 1.5.1.39
   FMN + H+ + Nicotinamide adenine dinucleotide phosphate - reduced => Reduced FMN + Nicotinamide adenine dinucleotide phosphate  (cytosol)
   Genes: COIDJP_00170 or COIDJP_02925

77. 2 3 dihydroxybenzoylserine hydrolase
   2,3-dihydroxybenzoylserine + H2O => 2,3-Dihydroxybenzoate + L-Serine  (cytosol)

78. 2,3-dihydro-2,3-dihydroxybenzoate dehydrogenase, EC 1.3.1.28
   2,3-Dihydro-2,3-dihydroxybenzoate + Nicotinamide adenine dinucleotide <=> 2,3-Dihydroxybenzoate + H+ + Nicotinamide adenine dinucleotide - reduced  (cytosol)
   Genes: COIDJP_00569 or COIDJP_00779

79. 1,4-dihydroxy-2-napthoyl-CoA synthase
   H+ + O-Succinylbenzoyl-CoA => 1,4-dihydroxy-2-napthoyl-CoA + H2O  (cytosol)

80. 1,4-dihydroxy-2-napthoyl-CoA thioesterase
   1,4-dihydroxy-2-napthoyl-CoA + H2O => Coenzyme A + 1,4-Dihydroxy-2-naphthoate + H+  (cytosol)
   Genes: COIDJP_00214 or COIDJP_00444 or COIDJP_04912

81. 1-hydroxy-2-methyl-2-(E)-butenyl 4-diphosphate reductase (dmpp), EC 1.17.1.2
   1-hydroxy-2-methyl-2-(E)-butenyl 4-diphosphate + H+ + Nicotinamide adenine dinucleotide - reduced => Dimethylallyl diphosphate + H2O + Nicotinamide adenine dinucleotide  (cytosol)
   Genes: COIDJP_00580 or COIDJP_06192

82. Dimethylallyltranstransferase, EC 2.5.1.1
   Dimethylallyl diphosphate + Isopentenyl diphosphate => Geranyl diphosphate + Diphosphate  (cytosol)
   Genes: COIDJP_06023

83. Geranyltranstransferase, EC 2.5.1.10
   Geranyl diphosphate + Isopentenyl diphosphate => Farnesyl diphosphate + Diphosphate  (cytosol)
   Genes: COIDJP_06023

84. Octaprenyl pyrophosphate synthase, EC 2.5.1.90
   Farnesyl diphosphate + 5 Isopentenyl diphosphate => All-trans-Octaprenyl diphosphate + 5 Diphosphate  (cytosol)
   Genes: COIDJP_06180

85. Isopentenyl-diphosphate D-isomerase, EC 5.3.3.2
   Isopentenyl diphosphate <=> Dimethylallyl diphosphate  (cytosol)
   Genes: COIDJP_04710

86. Erythrose 4-phosphate dehydrogenase, EC 1.2.1.72
   D-Erythrose 4-phosphate + H2O + Nicotinamide adenine dinucleotide <=> 4-Phospho-D-erythronate + 2 H+ + Nicotinamide adenine dinucleotide - reduced  (cytosol)
   Genes: COIDJP_05763

87. Erythronate 4-phosphate (4per) dehydrogenase, EC 1.1.1.290
   4-Phospho-D-erythronate + Nicotinamide adenine dinucleotide <=> H+ + Nicotinamide adenine dinucleotide - reduced + 2-Oxo-3-hydroxy-4-phosphobutanoate  (cytosol)
   Genes: COIDJP_00876 or COIDJP_01901

88. FAD reductase, EC 1.5.1.36, 1.5.1.37, 1.5.1.45
   Flavin adenine dinucleotide oxidized + H+ + Nicotinamide adenine dinucleotide - reduced => Flavin adenine dinucleotide reduced + Nicotinamide adenine dinucleotide  (cytosol)
   Genes: COIDJP_00170

89. Fe(III) reduction
   Flavin adenine dinucleotide reduced + 2 Iron (Fe3+) => Flavin adenine dinucleotide oxidized + 2 Fe2+ + 2 H+  (cytosol)
   Genes: COIDJP_00170

90. GDP diphosphokinase, EC 2.7.6.5
   ATP + GDP => AMP + H+ + Guanosine 3',5'-bis(diphosphate)  (cytosol)
   Genes: COIDJP_00430 or COIDJP_05470

91. Guanosine-3',5'-bis(diphosphate) 3'-diphosphatase, EC 3.1.7.2
   H2O + Guanosine 3',5'-bis(diphosphate) => GDP + Diphosphate  (cytosol)
   Genes: COIDJP_05470

92. Glutathione hydralase (periplasmic), EC 3.4.19.13
   Reduced glutathione + H2O => Cys Gly + L-Glutamate  (periplasm)
   Genes: COIDJP_03159 or COIDJP_06285

93. GTP cyclohydrolase I, EC 3.5.4.16
   GTP + H2O => 2-Amino-4-hydroxy-6-(erythro-1,2,3-trihydroxypropyl)dihydropteridine triphosphate + Formate + H+  (cytosol)
   Genes: COIDJP_00741 or COIDJP_04455 or COIDJP_05395

94. Dihydroneopterin triphosphate pyrophosphatase, EC 3.6.1.67
   2-Amino-4-hydroxy-6-(erythro-1,2,3-trihydroxypropyl)dihydropteridine triphosphate + H2O => Dihydroneopterin monophosphate + H+ + Diphosphate  (cytosol)
   Genes: COIDJP_00196 or COIDJP_05116 or COIDJP_05643

95. Dihydroneopterin monophosphate dephosphorylase, EC 3.6.1.-
   Dihydroneopterin monophosphate + H2O => Dihydroneopterin + Phosphate  (cytosol)
   Genes: COIDJP_05116 or COIDJP_05643

96. GTP cyclohydrolase II (25drapp), EC 3.5.4.25
   GTP + 3 H2O => 2,5-Diamino-6-(ribosylamino)-4-(3H)-pyrimidinone 5'-phosphate + Formate + 2 H+ + Diphosphate  (cytosol)
   Genes: COIDJP_01518 or COIDJP_06013 or COIDJP_06018

97. Diaminohydroxyphosphoribosylaminopryrimidine deaminase (25drapp), EC 3.5.4.26
   2,5-Diamino-6-(ribosylamino)-4-(3H)-pyrimidinone 5'-phosphate + H2O + H+ => 5-Amino-6-(5'-phosphoribosylamino)uracil + Ammonium  (cytosol)
   Genes: COIDJP_06011

98. 5-amino-6-(5-phosphoribosylamino)uracil reductase, EC 1.1.1.193
   5-Amino-6-(5'-phosphoribosylamino)uracil + H+ + Nicotinamide adenine dinucleotide phosphate - reduced => 5-Amino-6-(5'-phosphoribitylamino)uracil + Nicotinamide adenine dinucleotide phosphate  (cytosol)
   Genes: COIDJP_06011

99. Pyrimidine phosphatase, EC 3.1.3.-, 3.1.3.104
   5-Amino-6-(5'-phosphoribitylamino)uracil + H2O => 4-(1-D-Ribitylamino)-5-aminouracil + Phosphate  (cytosol)
   Genes: COIDJP_03835 or COIDJP_05528

100. GTP diphosphokinase, EC 2.7.6.5
   ATP + GTP => AMP + Guanosine 3'-diphosphate 5'-triphosphate + H+  (cytosol)
   Genes: COIDJP_00430

101. Guanosine 3'-diphosphate 5'-triphosphate 3'-diphosphatase, EC 3.1.7.2
   Guanosine 3'-diphosphate 5'-triphosphate + H2O => GTP + Diphosphate  (cytosol)
   Genes: COIDJP_05470

102. Guanosine-5'-triphosphate,3'-diphosphate diphosphatase, EC 3.6.1.11, 3.6.1.40
   Guanosine 3'-diphosphate 5'-triphosphate + H2O => H+ + Phosphate + Guanosine 3',5'-bis(diphosphate)  (cytosol)
   Genes: COIDJP_03134 or COIDJP_05562

103. Hydroxyethylthiazole kinase, EC 2.7.1.50
   4-Methyl-5-(2-hydroxyethyl)-thiazole + ATP => 4-Methyl-5-(2-phosphoethyl)-thiazole + ADP + H+  (cytosol)

104. Hydroxymethylpyrimidine kinase (ATP), EC 2.7.1.49
   4-Amino-5-hydroxymethyl-2-methylpyrimidine + ATP => 4-Amino-2-methyl-5-phosphomethylpyrimidine + ADP + H+  (cytosol)
   Genes: COIDJP_04461 or COIDJP_06089

105. Isochorismate synthase, EC 5.4.4.2
   Chorismate <=> Isochorismate  (cytosol)

106. Isochorismatase, EC 3.3.2.1
   H2O + Isochorismate => 2,3-Dihydro-2,3-dihydroxybenzoate + Pyruvate  (cytosol)
   Genes: COIDJP_01503 or COIDJP_02476 or COIDJP_03158

107. 1-hydroxy-2-methyl-2-(E)-butenyl 4-diphosphate reductase (ipdp), EC 1.17.1.2
   1-hydroxy-2-methyl-2-(E)-butenyl 4-diphosphate + H+ + Nicotinamide adenine dinucleotide - reduced => H2O + Isopentenyl diphosphate + Nicotinamide adenine dinucleotide  (cytosol)
   Genes: COIDJP_00580 or COIDJP_06192

108. L threonine kinase, EC 2.7.1.177
   ATP + L-Threonine => ADP + H+ + L-Threonine O-3-phosphate  (cytosol)
   Genes: COIDJP_00823

109. 3-methyl-2-oxobutanoate hydroxymethyltransferase, EC 2.1.2.11
   3-Methyl-2-oxobutanoate + H2O + 5,10-Methylenetetrahydrofolate => 2-Dehydropantoate + 5,6,7,8-Tetrahydrofolate  (cytosol)
   Genes: COIDJP_06234

110. 2-dehydropantoate 2-reductase, EC 1.1.1.169
   2-Dehydropantoate + H+ + Nicotinamide adenine dinucleotide phosphate - reduced => Nicotinamide adenine dinucleotide phosphate + (R)-Pantoate  (cytosol)
   Genes: COIDJP_00199 or COIDJP_03646

111. NAD diphosphatase, EC 3.6.1.22, 3.6.1.9
   H2O + Nicotinamide adenine dinucleotide => AMP + 2 H+ + NMN  (cytosol)
   Genes: COIDJP_00710 or COIDJP_00842 or COIDJP_01630 or COIDJP_02049 or COIDJP_04280 or COIDJP_05759

112. Nicotinamide-nucleotide adenylyltransferase, EC 2.7.7.1, 2.7.7.18
   ATP + H+ + NMN => Nicotinamide adenine dinucleotide + Diphosphate  (cytosol)
   Genes: COIDJP_06061

113. Nicotinamide-nucleotide amidase, EC 3.5.1.42
   H2O + NMN => Ammonium + Nicotinate D-ribonucleotide  (cytosol)
   Genes: COIDJP_04068

114. NMN nucleosidase, EC 3.2.2.14
   H2O + NMN => H+ + Nicotinamide + Alpha-D-Ribose 5-phosphate  (cytosol)
   Genes: COIDJP_01111

115. Nicotinamidase, EC 3.5.1.19
   H2O + Nicotinamide => Nicotinate + Ammonium  (cytosol)
   Genes: COIDJP_01292 or COIDJP_03434 or COIDJP_03821 or COIDJP_05989

116. Nicotinic acid mononucleotide pyrophosphorylase, EC 6.3.4.21
   ATP + H2O + Nicotinate + 5-Phospho-alpha-D-ribose 1-diphosphate => ADP + Nicotinate D-ribonucleotide + Phosphate + Diphosphate  (cytosol)
   Genes: COIDJP_04792

117. NAD kinase, EC 2.7.1.23
   ATP + Nicotinamide adenine dinucleotide => ADP + H+ + Nicotinamide adenine dinucleotide phosphate  (cytosol)
   Genes: COIDJP_01952

118. NAD nucleosidase, EC 3.2.2.5, 3.2.2.6, 3.5.1.-
   H2O + Nicotinamide adenine dinucleotide => ADPribose + H+ + Nicotinamide  (cytosol)

119. NAD synthase (nh3), EC 6.3.1.5, 6.3.5.1
   ATP + Deamino-NAD+ + Ammonium => AMP + H+ + Nicotinamide adenine dinucleotide + Diphosphate  (cytosol)
   Genes: COIDJP_04793

120. Nmn hydrolysis, EC 3.1.3.-, 3.1.3.5
   H2O + NMN => Phosphate + N Ribosylnicotinamide  (extracellular space)
   Genes: COIDJP_03393

121. Pyridoxal kinase, EC 2.7.1.35
   ATP + Pyridoxal => ADP + H+ + Pyridoxal 5'-phosphate  (cytosol)
   Genes: COIDJP_05401

122. Pyridoxine kinase, EC 2.7.1.35
   ATP + Pyridoxine => ADP + H+ + Pyridoxine 5'-phosphate  (cytosol)
   Genes: COIDJP_05401

123. O-succinylbenzoate-CoA synthase, EC 4.2.1.113
   2-Succinyl-6-hydroxy-2,4-cyclohexadiene-1-carboxylate => H2O + O-Succinylbenzoate  (cytosol)
   Genes: COIDJP_02388